# Cardiolipin Biosynthesis CL(18:0/18:0/16:1(9Z)/18:1(9Z)) (SMP0093484, PW094505)

Organism: Rattus norvegicus
Category: Metabolic

## Steps
1. NADH + Dihydroxyacetone phosphate + Hydrogen Ion => NAD + Glycerol 3-phosphate; catalysed by Glycerol-3-phosphate dehydrogenase [NAD(+)], cytoplasmic (Gpd1l)
2. Stearoyl-CoA + Glycerol 3-phosphate => Coenzyme A + LPA(18:0/0:0); catalysed by Glycerol-3-phosphate acyltransferase 2, mitochondrial (Gpat2)
3. Stearoyl-CoA + LPA(18:0/0:0) => Coenzyme A + PA(18:0/18:0); catalysed by 1-acylglycerol-3-phosphate O-acyltransferase 1
4. Transport: PA(18:0/18:0) [Mitochondrial Outer Membrane] => PA(18:0/18:0) [Mitochondrial Inner Membrane]
5. Cytidine triphosphate + PA(18:0/18:0) => Pyrophosphate + CDP-DG(18:0/18:0); catalysed by Phosphatidate cytidylyltransferase (Cds2); EC 2.7.7.41
6. CDP-DG(18:0/18:0) + Glycerol 3-phosphate => Cytidine monophosphate + PGP(18:0/18:0); catalysed by CDP-diacylglycerol--glycerol-3-phosphate 3-phosphatidyltransferase (Pgs1); EC 2.7.8.5
7. Water + PGP(18:0/18:0) => PG(18:0/18:0) + Phosphate; catalysed by Phosphatidylglycerophosphatase and protein-tyrosine phosphatase 1 (Ptpmt1)
8. PG(18:0/18:0) + CDP-DG(16:1(9Z)/18:1(9Z)) => Cytidine monophosphate + CL(18:0/18:0/16:1(9Z)/18:1(9Z)); catalysed by Cardiolipin synthase (CMP-forming) (Crls1)

## Linked pathways
Glycolysis via Dihydroxyacetone phosphate

## Proteins
Phosphatidate cytidylyltransferase (Cds2, G3V8W2); Phosphatidylglycerophosphatase and protein-tyrosine phosphatase 1 (Ptpmt1, G3V7B6); CDP-diacylglycerol--glycerol-3-phosphate 3-phosphatidyltransferase (Pgs1, D4A5W8); Cardiolipin synthase (CMP-forming) (Crls1, Q5U2V5); Glycerol-3-phosphate dehydrogenase [NAD(+)] (Gpd1l, D3ZAP9); Glycerol-3-phosphate acyltransferase 2, mitochondrial (Gpat2, D3ZI76); 1-acylglycerol-3-phosphate O-acyltransferase 1

## Metabolites
CDP-DG(16:1(9Z)/18:1(9Z)); CDP-DG(18:0/18:0); CL(18:0/18:0/16:1(9Z)/18:1(9Z)); Coenzyme A; Cytidine monophosphate; Cytidine triphosphate; Dihydroxyacetone phosphate; Glycerol 3-phosphate; Hydrogen Ion; LPA(18:0/0:0); NAD; NADH; PA(18:0/18:0); PG(18:0/18:0); PGP(18:0/18:0); Phosphate; Pyrophosphate; Stearoyl-CoA; Water

## Description
Cardiolipin (CL) is an important component of the inner mitochondrial membrane where it constitutes about 20% of the total lipid composition. It is essential for the optimal function of numerous enzymes that are involved in mitochondrial energy metabolism (Wikipedia). Cardiolipin biosynthesis occurs mainly in the mitochondria, but there also exists an alternative synthesis route for CDP-diacylglycerol that takes place in the endoplasmic reticulum. This second route may supplement this pathway. All membrane-localized enzymes are coloured dark green in the image. First, dihydroxyacetone phosphate (or glycerone phosphate) from glycolysis is used by the cytosolic enzyme glycerol-3-phosphate dehydrogenase [NAD(+)] to synthesize sn-glycerol 3-phosphate. Second, the mitochondrial outer membrane enzyme glycerol-3-phosphate acyltransferase esterifies an acyl-group to the sn-1 position of sn-glycerol 3-phosphate to form 1-acyl-sn-glycerol 3-phosphate (lysophosphatidic acid or LPA). Third, the enzyme 1-acyl-sn-glycerol-3-phosphate acyltransferase converts LPA into phosphatidic acid (PA or 1,2-diacyl-sn-glycerol 3-phosphate) by esterifying an acyl-group to the sn-2 position of the glycerol backbone. PA is then transferred to the inner mitochondrial membrane to continue cardiolipin synthesis. Fourth, magnesium-dependent phosphatidate cytidylyltransferase catalyzes the conversion of PA into CDP-diacylglycerol. Fifth, CDP-diacylglycerol--glycerol-3-phosphate 3-phosphatidyltransferase synthesizes phosphatidylglycerophosphate (PGP). Sixth, phosphatidylglycerophosphatase and protein-tyrosine phosphatase dephosphorylates PGP to form phosphatidylglycerol (PG). Last, cardiolipin synthase catalyzes the synthesis of cardiolipin by transferring a phosphatidyl group from a second CDP-diacylglycerol to PG. It requires a divalent metal cation cofactor.